Lactobacillus salivarius strain KLW008 (Tjmoutinho/Lactobacillus): Phenylalanine metabolism
Organism: Ligilactobacillus salivarius
4 reactions and 4 genes.
The model file names no subsystems; reactions are grouped by the subsystem or pathway that their identifiers have in BiGG, VMH, KEGG or MetaCyc, so a group may be only a fragment of its pathway.

1. 2-phenylacetamide amidohydrolase (rxn01843_c), EC 3.5.1.4
   H2O + H+ + 2-Phenylacetamide <=> NH3 + PACT  (cytosol)
   Genes: 1624__SBML_DOTbSBML_DOT__peg_._446

2. acetaldehyde:NAD+ oxidoreductase (CoA-acetylating) (rxn00171_c), EC 1.2.1.10
   NAD + CoA + Acetaldehyde <=> NADH + Acetyl-CoA + H+  (cytosol)
   Genes: 1624__SBML_DOTbSBML_DOT__peg_._1195

3. (S)-3-hydroxyacyl-CoA:NAD+ oxidoreductase (rxn04750_c), EC 1.1.1.157, 1.1.1.35
   NAD + 4 H+ + (3S)-3-Hydroxyadipyl-CoA <=> NADH + 3-Oxoadipyl-CoA  (cytosol)
   Genes: 1624__SBML_DOTbSBML_DOT__peg_._1122 or 1624__SBML_DOTbSBML_DOT__peg_._1122

4. L-Phenylalanine:2-oxoglutarate aminotransferase (rxn00493_c), EC 2.6.1.1, 2.6.1.5, 2.6.1.57
   2-Oxoglutarate + L-Phenylalanine <=> L-Glutamate + Phenylpyruvate  (cytosol)
   Genes: 1624__SBML_DOTbSBML_DOT__peg_._1371